universal_model_io (krotlkpt/D_glgC_FBA): Cofactor and Prosthetic Group Biosynthesis (part 2 of 2)
Organism: an organism or community that the file does not name
297 reactions.
The model file names no subsystems; reactions are grouped by the subsystem or pathway that their identifiers have in BiGG, VMH, KEGG or MetaCyc, so a group may be only a fragment of its pathway.

148. Precorrin-6A reductase (CPC6R), EC 1.3.1.54
   Cobalt-precorrin 6 + H+ + Nicotinamide adenine dinucleotide phosphate - reduced → Cobalt-dihydro-precorrin 6 + Nicotinamide adenine dinucleotide phosphate  (cytosol)

149. Cobalt precorrin 6b methyltransferase (CODSCL6BMT)
   S-Adenosyl-L-methionine + Cobalt-dihydro-precorrin 6 → S-Adenosyl-L-homocysteine + Cobalt-precorrin-7 + H+  (cytosol)

150. Cobalt precorrin 7 methyltransferase decarboxylase (CODSCL7MTDC)
   S-Adenosyl-L-methionine + Cobalt-precorrin-7 → S-Adenosyl-L-homocysteine + CO2 + Cobalt-precorrin-8x  (cytosol)

151. Cobalt precorrin 8x isomerase (CODSCL8XI), EC 5.4.99.60
   Cobalt-precorrin-8x → Cobyrinate  (cytosol)

152. Cobyrinate amidation (COBNAD)
   2 ATP C10H12N5O13P3 + Cobyrinate + 2 L-Glutamine + 2 H2O → 2 ADP C10H12N5O10P2 + Cob-II-yrinate-a-c-diamide + 2 L-Glutamate + 2 H+ + 2 Phosphate  (cytosol)

153. Cob II yrinate a c diamide reductase (COB2NDARED)
   2 Cob-II-yrinate-a-c-diamide + Reduced FMN → 2 Cob-I-yrinate-a-c-diamide + FMN C17H19N4O9P + 2 H+  (cytosol)

154. Cob I yrinate a c diamide adenosyltransferase 1 (COB1NDAAT1)
   ATP C10H12N5O13P3 + Cob-I-yrinate-a-c-diamide + H+ → Adenosyl-cobyrinate-a-c-diamide + Inorganic triphosphate  (cytosol)

155. Adenosylcobyric acid synthase (ADCOBNSYN)
   Adenosyl-cobyrinate-a-c-diamide + 4 ATP C10H12N5O13P3 + 4 L-Glutamine + 4 H2O → Adenosylcobyric-acid + 4 ADP C10H12N5O10P2 + 4 L-Glutamate + 4 H+ + 4 Phosphate  (cytosol)

156. Adenosyl cobinamide phosphate synthase (ADOCBIPS)
   Adenosylcobyric-acid + D-1-Aminopropan-2-ol O-phosphate + ATP C10H12N5O13P3 → Adenosyl cobinamide phosphate + ADP C10H12N5O10P2 + H+ + Phosphate  (cytosol)

157. Adenosyl cobinamide phosphate guanyltransferase (ACBIPGT), EC 2.7.7.62
   Adenosyl cobinamide phosphate + GTP C10H12N5O14P3 + H+ → Adenosine-GDP-cobinamide + Diphosphate  (cytosol)

158. GSEALD
   L-Glutamate + 2 H+ + Nicotinamide adenine dinucleotide phosphate - reduced → L-Glutamate 1-semialdehyde + H2O + Nicotinamide adenine dinucleotide phosphate  (cytosol)

159. O-Phospho-4-hydroxy-L-threonine:2-oxoglutarate aminotransferase (OHPBAT), EC 2.6.1.52
   L-Glutamate + 2-Oxo-3-hydroxy-4-phosphobutanoate → 2-Oxoglutarate + O-Phospho-4-hydroxy-L-threonine  (cytosol)

160. 2-succinyl-5-enolpyruvyl-6-hydroxy-3-cyclohexene-1-carboxylate synthase (SEPHCHCS), EC 2.2.1.9
   2-Oxoglutarate + H+ + Isochorismate → 2-succinyl-5-enolpyruvyl-6-hydroxy-3-cyclohexene-1-carboxylate + CO2  (cytosol)

161. 2-succinyl-6-hydroxy-2,4-cyclohexadiene 1-carboxylate synthase (SHCHCS3), EC 4.2.99.20
   2-succinyl-5-enolpyruvyl-6-hydroxy-3-cyclohexene-1-carboxylate → 2-Succinyl-6-hydroxy-2,4-cyclohexadiene-1-carboxylate + Pyruvate  (cytosol)

162. 4-Hydroxy-L-threonine synthase (4HTHRS), EC 4.2.3, 4.2.3.1
   H2O + O-Phospho-4-hydroxy-L-threonine → 4-Hydroxy-L-threonine + Phosphate  (cytosol)

163. 4-Hydroxy-L-threonine kinase (4HTHRK), EC 2.7.1
   4-Hydroxy-L-threonine + ATP C10H12N5O13P3 → ADP C10H12N5O10P2 + H+ + O-Phospho-4-hydroxy-L-threonine  (cytosol)

164. Cob I yrinate a c diamide adenosyltransferase 2 (COB1NDAAT2)
   ATP C10H12N5O13P3 + Cob-I-yrinate-a-c-diamide + H2O → Adenosyl-cobyrinate-a-c-diamide + Phosphate + Diphosphate  (cytosol)

165. FMN adenylyltransferase (FMNAT), EC 2.7.7.2
   ATP C10H12N5O13P3 + FMN C17H19N4O9P + H+ → Flavin adenine dinucleotide oxidized + Diphosphate  (cytosol)

166. FMN reductase (FMNRx), EC 1.5.1.-, 1.5.1.36, 1.5.1.39
   FMN C17H19N4O9P + H+ + Nicotinamide adenine dinucleotide - reduced → Reduced FMN + Nicotinamide adenine dinucleotide  (cytosol)

167. Cob(II)yrinic acid a,c-diamide reductase (fmn-dependent) (CYRDAR2), EC 1.16.8.1
   2 Cob(II)yrinate a,c diamide + Reduced FMN → 2 Cob(I)yrinate a,c diamide + FMN C17H19N4O9P + 2 H+  (cytosol)

168. FMN reductase (FMNRx2), EC 1.5.1.-, 1.5.1.38, 1.5.1.39
   FMN C17H19N4O9P + H+ + Nicotinamide adenine dinucleotide phosphate - reduced → Reduced FMN + Nicotinamide adenine dinucleotide phosphate  (cytosol)

169. MNXR18583 (DMBI)
   Reduced FMN + H+ + Nicotinamide adenine dinucleotide - reduced + O2 → Barbiturate + 5,6-Dimethylbenzimidazole + D-Erythrose 4-phosphate + H2O + Nicotinamide adenine dinucleotide  (cytosol)

170. Erythrose 4-phosphate dehydrogenase (E4PD), EC 1.2.1.72
   D-Erythrose 4-phosphate + H2O + Nicotinamide adenine dinucleotide → 4-Phospho-D-erythronate + 2 H+ + Nicotinamide adenine dinucleotide - reduced  (cytosol)

171. Erythronate 4-phosphate (4per) dehydrogenase (PERD), EC 1.1.1.290
   4-Phospho-D-erythronate + Nicotinamide adenine dinucleotide → H+ + Nicotinamide adenine dinucleotide - reduced + 2-Oxo-3-hydroxy-4-phosphobutanoate  (cytosol)

172. Sirohydrochlorin dehydrogenase (NAD) (SHCHD2), EC 1.3.1.76
   Dihydrosirohydrochlorin + Nicotinamide adenine dinucleotide → H+ + Nicotinamide adenine dinucleotide - reduced + Sirohydrochlorin  (cytosol)

173. SHCHD3
   Dihydrosirohydrochlorin + Nicotinamide adenine dinucleotide → H+ + Nicotinamide adenine dinucleotide - reduced + Sirohydrochlorin 2  (cytosol)

174. Uroporphyrinogen decarboxylase (uroporphyrinogen III) (UPPDC1), EC 4.1.1.37
   4 H+ + Uroporphyrinogen III → 4 CO2 + Coproporphyrinogen III  (cytosol)

175. Coproporphyrinogen oxidase (O2 required) (CPPPGO), EC 1.3.3.3
   Coproporphyrinogen III + 2 H+ + O2 → 2 CO2 + 2 H2O + Protoporphyrinogen IX  (cytosol)

176. Protoporphyrinogen oxidase (anaerobic) (PPPGO3), EC 1.3.3.4
   3 Fumarate + Protoporphyrinogen IX → Protoporphyrin + 3 Succinate  (cytosol)

177. FCLT2
   Iron(II) mycobactin T + Protoporphyrin → 2 H+ + Mycobactin T + Protoheme C34H30FeN4O4  (cytosol)

178. Protoporphyrinogen oxidase (aerobic) (PPPGO), EC 1.3.3.4
   1.5 O2 + Protoporphyrinogen IX → 3 H2O + Protoporphyrin  (cytosol)

179. Oxygen Independent coproporphyrinogen-III oxidase (CPPPGO2), EC 1.3.98.3, 1.3.99.22
   2 S-Adenosyl-L-methionine + Coproporphyrinogen III → 2 CO2 + 2 5'-Deoxyadenosine + 2 L-Methionine + Protoporphyrinogen IX  (cytosol)

180. 4-amino-2-methyl-5-phosphomethylpyrimidine synthetase (AMPMS2)
   5-amino-1-(5-phospho-D-ribosyl)imidazole + H2O + Nicotinamide adenine dinucleotide → 4-Amino-2-methyl-5-phosphomethylpyrimidine + 2 Formate + 3 H+ + Nicotinamide adenine dinucleotide - reduced  (cytosol)

181. Phosphomethylpyrimidine kinase (PMPK), EC 2.7.4.7
   4-Amino-2-methyl-5-phosphomethylpyrimidine + ATP C10H12N5O13P3 → 2-Methyl-4-amino-5-hydroxymethylpyrimidine diphosphate + ADP C10H12N5O10P2  (cytosol)

182. 2-Methyl-4-amino-5-hydroxymethylpyrimidine diphosphatase (2MAHMP)
   2-Methyl-4-amino-5-hydroxymethylpyrimidine diphosphate + H2O → 4-Amino-2-methyl-5-phosphomethylpyrimidine + H+ + Phosphate  (cytosol)

183. L-aspartate oxidase (ASPO3)
   L-Aspartate + Ubiquinone-8 → H+ + Iminoaspartate + Ubiquinol-8  (cytosol)

184. Chorismate pyruvate lyase (CHRPL), EC 4.1.3.40
   Chorismate → 4-Hydroxybenzoate + Pyruvate  (cytosol)

185. Cyclic pyranopterin monophosphate synthase (CPMPS), EC 4.1.99.18
   GTP C10H12N5O14P3 + H2O → Cyclic pyranopterin monophosphate + Diphosphate  (cytosol)

186. FAD reductase (FADRx2), EC 1.5.1.30, 1.5.1.45
   Flavin adenine dinucleotide oxidized + H+ + Nicotinamide adenine dinucleotide phosphate - reduced → Flavin adenine dinucleotide reduced + Nicotinamide adenine dinucleotide phosphate  (cytosol)

187. Glutathione oxidoreductase (GTHOr), EC 1.8.1.7
   Oxidized glutathione + H+ + Nicotinamide adenine dinucleotide phosphate - reduced → 2 Reduced glutathione + Nicotinamide adenine dinucleotide phosphate  (cytosol)

188. GTP cyclohydrolase I (GTPCI), EC 3.5.4.16
   GTP C10H12N5O14P3 + H2O → 2-Amino-4-hydroxy-6-(erythro-1,2,3-trihydroxypropyl)dihydropteridine triphosphate + Formate + H+  (cytosol)

189. Dihydroneopterin triphosphate 2'-epimerase (DHPTPE), EC 5.1.99.
   2-Amino-4-hydroxy-6-(erythro-1,2,3-trihydroxypropyl)dihydropteridine triphosphate → Dihydromonapterin-triphosphate  (cytosol)

190. 6-carboxy-5,6,7,8-tetrahydropterin synthase (CPH4S), EC 4.1.2.50
   2-Amino-4-hydroxy-6-(erythro-1,2,3-trihydroxypropyl)dihydropteridine triphosphate + H2O → Acetaldehyde + 6-carboxy-5,6,7,8-tetrahydropterin + H+ + Inorganic triphosphate  (cytosol)

191. 7-deaza-7-carboxyguanine synthase (CDGS), EC 4.3.99.3
   6-carboxy-5,6,7,8-tetrahydropterin + H+ → 7-deaza-7-carboxyguanine + Ammonium  (cytosol)

192. 7-cyano-7-carbaguanine synthase (CCGS), EC 6.3.4.20
   ATP C10H12N5O13P3 + 7-deaza-7-carboxyguanine + Ammonium → ADP C10H12N5O10P2 + H2O + H+ + Phosphate + 7-cyano-7-carbaguanine  (cytosol)

193. 7-cyano-7-deazaguanine reductase (CDGR), EC 1.7.1.13
   3 H+ + 2 Nicotinamide adenine dinucleotide phosphate - reduced + 7-cyano-7-carbaguanine → 2 Nicotinamide adenine dinucleotide phosphate + 7-aminomethyl-7-deazaguanine  (cytosol)

194. Dihydroneopterin triphosphate pyrophosphatase (DNTPPA), EC 3.6.1.67
   2-Amino-4-hydroxy-6-(erythro-1,2,3-trihydroxypropyl)dihydropteridine triphosphate + H2O → Dihydroneopterin monophosphate + H+ + Diphosphate  (cytosol)

195. Dihydroneopterin monophosphate dephosphorylase (DNMPPA), EC 3.6.1, 3.6.1.-
   Dihydroneopterin monophosphate + H2O → Dihydroneopterin + Phosphate  (cytosol)

196. Dihydroneopterin epimerase (DHNPTE)
   Dihydroneopterin → Dihydromonapterin  (cytosol)

197. Dihydromonapterin reductase (DHMPTR)
   Dihydromonapterin + H+ + Nicotinamide adenine dinucleotide phosphate - reduced → Nicotinamide adenine dinucleotide phosphate + Tetrahydromonapterin  (cytosol)

198. Dihydroneopterin aldolase reversible (DHNPA2r), EC 4.1.2.25
   Dihydroneopterin → 6-hydroxymethyl dihydropterin + Glycolaldehyde  (cytosol)

199. 6-hydroxymethyl-dihydropterin pyrophosphokinase (HPPK2), EC 2.7.6.3
   6-hydroxymethyl dihydropterin + ATP C10H12N5O13P3 → 6-hydroxymethyl-dihydropterin pyrophosphate + AMP C10H12N5O7P + H+  (cytosol)

200. GTP cyclohydrolase II (25drapp) (GTPCII2), EC 3.5.4.25
   GTP C10H12N5O14P3 + 3 H2O → 2,5-Diamino-6-(ribosylamino)-4-(3H)-pyrimidinone 5'-phosphate + Formate + 2 H+ + Diphosphate  (cytosol)

201. Diaminohydroxyphosphoribosylaminopryrimidine deaminase (25drapp) (DHPPDA2), EC 3.5.4.26
   2,5-Diamino-6-(ribosylamino)-4-(3H)-pyrimidinone 5'-phosphate + H2O + H+ → 5-Amino-6-(5'-phosphoribosylamino)uracil + Ammonium  (cytosol)

202. 5-amino-6-(5-phosphoribosylamino)uracil reductase (APRAUR), EC 1.1.1.193
   5-Amino-6-(5'-phosphoribosylamino)uracil + H+ + Nicotinamide adenine dinucleotide phosphate - reduced → 5-Amino-6-(5'-phosphoribitylamino)uracil + Nicotinamide adenine dinucleotide phosphate  (cytosol)

203. Pyrimidine phosphatase (PMDPHT), EC 3.1.3.-, 3.1.3.104
   5-Amino-6-(5'-phosphoribitylamino)uracil + H2O → 4-(1-D-Ribitylamino)-5-aminouracil + Phosphate  (cytosol)

204. DMHDRFS (DMHDRFS_1)
   3-(4-Hydroxyphenyl)pyruvate + 4-(1-D-Ribitylamino)-5-aminouracil + 2 S-Adenosyl-L-methionine + H2O → 2 5'-Deoxyadenosine + 7,8-didemethyl-8-hydroxy-5-deazariboflavin + 2 L-Methionine + Ammonium + Oxalate  (cytosol)

205. Riboflavin synthase (RBFSa), EC 2.5.1.78, 2.5.1.9
   4-(1-D-Ribitylamino)-5-aminouracil + 3,4-dihydroxy-2-butanone 4-phosphate → 6,7-Dimethyl-8-(1-D-ribityl)lumazine + 2 H2O + Phosphate  (cytosol)

206. Riboflavin synthase (RBFSb), EC 2.5.1.9
   2 6,7-Dimethyl-8-(1-D-ribityl)lumazine → 4-(1-D-Ribitylamino)-5-aminouracil + Riboflavin C17H20N4O6  (cytosol)

207. Riboflavin kinase (RBFK), EC 2.7.1.26
   ATP C10H12N5O13P3 + Riboflavin C17H20N4O6 → ADP C10H12N5O10P2 + FMN C17H19N4O9P + H+  (cytosol)

208. DMB synthase (DMBZIDS)
   Riboflavin C17H20N4O6 → 5,6-Dimethylbenzimidazole  (cytosol)

209. Flavin reductase (FLVR), EC 1.5.1.30, 1.5.1.41
   H+ + Nicotinamide adenine dinucleotide phosphate - reduced + Riboflavin C17H20N4O6 → Nicotinamide adenine dinucleotide phosphate + Reduced riboflavin  (cytosol)

210. Flavin reductase (NAD) (FLVRx), EC 1.5.1.36, 1.5.1.41
   H+ + Nicotinamide adenine dinucleotide - reduced + Riboflavin C17H20N4O6 → Nicotinamide adenine dinucleotide + Reduced riboflavin  (cytosol)

211. GTP diphosphokinase (GTPDPK), EC 2.7.6.5
   ATP C10H12N5O13P3 + GTP C10H12N5O14P3 → AMP C10H12N5O7P + Guanosine 3'-diphosphate 5'-triphosphate + H+  (cytosol)

212. Guanosine 3'-diphosphate 5'-triphosphate 3'-diphosphatase (GDPTPDP), EC 3.1.7.2
   Guanosine 3'-diphosphate 5'-triphosphate + H2O → GTP C10H12N5O14P3 + Diphosphate  (cytosol)

213. Guanosine-5'-triphosphate,3'-diphosphate diphosphatase (GTPDPDP), EC 3.6.1.11, 3.6.1.40
   Guanosine 3'-diphosphate 5'-triphosphate + H2O → H+ + Phosphate + Guanosine 3',5'-bis(diphosphate)  (cytosol)

214. Guanosine-3',5'-bis(diphosphate) 3'-diphosphatase (PPGPPDP), EC 3.1.7.2
   H2O + Guanosine 3',5'-bis(diphosphate) → GDP C10H12N5O11P2 + Diphosphate  (cytosol)

215. Isochorismate synthase (ICHORS), EC 5.4.4.2
   Chorismate → Isochorismate  (cytosol)

216. Isochorismatase (ICHORT), EC 3.3.2.1
   H2O + Isochorismate → 2,3-Dihydro-2,3-dihydroxybenzoate + Pyruvate  (cytosol)

217. 2,3-dihydro-2,3-dihydroxybenzoate dehydrogenase (DHBD), EC 1.3.1.28
   2,3-Dihydro-2,3-dihydroxybenzoate + Nicotinamide adenine dinucleotide → 2,3-Dihydroxybenzoate + H+ + Nicotinamide adenine dinucleotide - reduced  (cytosol)

218. 2,3-dihydroxybenzoate adenylate synthase (DHBS), EC 2.7.7.58
   2,3-Dihydroxybenzoate + ATP C10H12N5O13P3 + H+ → (2,3-Dihydroxybenzoyl)adenylate + Diphosphate  (cytosol)

219. Enterochelin synthase (ENTCS)
   3 (2,3-Dihydroxybenzoyl)adenylate + 3 L-seryl-AMP → 6 AMP C10H12N5O7P + Enterochelin + 9 H+  (cytosol)

220. Enterochelin synthase (ENTCS_1)
   3 (2,3-Dihydroxybenzoyl)adenylate + 3 L-seryl-AMP → 6 AMP C10H12N5O7P + Enterochelin + 6 H+  (cytosol)

221. 2,3-dihydroxybenzoate adenylate synthase (DHBSr), EC 2.7.7.58
   2,3-Dihydroxybenzoate + ATP C10H12N5O13P3 → (2,3-Dihydroxybenzoyl)adenylate + Diphosphate  (cytosol)

222. Lipoate-ATP adenylate transferase (LIPATPT), EC 2.7.7.63, 6.3.1.20
   ATP C10H12N5O13P3 + Lipoate → Lipoyl-AMP + Diphosphate  (cytosol)

223. Lipoyl-adenylate protein ligase (LIPAMPL)
   Lipoyl-AMP → AMP C10H12N5O7P + Lipoate (protein bound)  (cytosol)

224. Lipoyl(octanoyl) transferase (LIPOCT)
   H+ + Octanoyl-ACP (n-C8:0ACP) → Acyl carrier protein + Octanoate (protein bound)  (cytosol)

225. Malonyl-CoA methyltransferase (MALCOAMT)
   S-Adenosyl-L-methionine + Malonyl CoA C24H33N7O19P3S → S-Adenosyl-L-homocysteine + Malonyl-CoA methyl ester  (cytosol)

226. 3-Oxo-glutaryl-[ACP] methyl ester synthase (OGMEACPS)
   H+ + Malonyl-[acyl-carrier protein] + Malonyl-CoA methyl ester → CO2 + Coenzyme A + 3-Oxo-glutaryl-[acyl-carrier protein] methyl ester  (cytosol)

227. 3-Oxo-glutaryl-[ACP] methyl ester reductase (OGMEACPR)
   H+ + Nicotinamide adenine dinucleotide phosphate - reduced + 3-Oxo-glutaryl-[acyl-carrier protein] methyl ester → 3-Hydroxyglutaryl-[acyl-carrier protein] methyl ester + Nicotinamide adenine dinucleotide phosphate  (cytosol)

228. 3-Oxo-glutaryl-[ACP] methyl ester dehydratase (OGMEACPD), EC 4.2.1.59
   3-Hydroxyglutaryl-[acyl-carrier protein] methyl ester → Enoylglutaryl-[acyl-carrier protein] methyl ester + H2O  (cytosol)

229. Enoylglutaryl-[ACP] methyl ester reductase (EGMEACPR), EC 1.3.1.10
   Enoylglutaryl-[acyl-carrier protein] methyl ester + H+ + Nicotinamide adenine dinucleotide phosphate - reduced → Glutaryl-[acyl-carrier protein] methyl ester + Nicotinamide adenine dinucleotide phosphate  (cytosol)

230. 3-Oxo-pimeloyl-[ACP] methyl ester synthase (OPMEACPS)
   Glutaryl-[acyl-carrier protein] methyl ester + H+ + Malonyl-[acyl-carrier protein] → Acyl carrier protein + CO2 + 3-Oxo-pimeloyl-[acyl-carrier protein] methyl ester  (cytosol)

231. 3-Oxo-pimeloyl-[ACP] methyl ester reductase (OPMEACPR)
   H+ + Nicotinamide adenine dinucleotide phosphate - reduced + 3-Oxo-pimeloyl-[acyl-carrier protein] methyl ester → 3-Hydroxypimeloyl-[acyl-carrier protein] methyl ester + Nicotinamide adenine dinucleotide phosphate  (cytosol)

232. 3-Oxo-pimeloyl-[ACP] methyl ester dehydratase (OPMEACPD), EC 4.2.1.59
   3-Hydroxypimeloyl-[acyl-carrier protein] methyl ester → Enoylpimeloyl-[acyl-carrier protein] methyl ester + H2O  (cytosol)

233. Enoylpimeloyl-[ACP] methyl ester reductase (EPMEACPR), EC 1.3.1.10
   Enoylpimeloyl-[acyl-carrier protein] methyl ester + H+ + Nicotinamide adenine dinucleotide phosphate - reduced → Nicotinamide adenine dinucleotide phosphate + Pimeloyl-[acyl-carrier protein] methyl ester  (cytosol)

234. Pimeloyl-[ACP] methyl ester esterase (PMEACPE), EC 3.1.1.85
   H2O + Pimeloyl-[acyl-carrier protein] methyl ester → Methanol + Pimeloyl-[acyl-carrier protein]  (cytosol)

235. 3-methyl-2-oxobutanoate hydroxymethyltransferase (MOHMT), EC 2.1.2.11
   3-Methyl-2-oxobutanoate + H2O + 5,10-Methylenetetrahydrofolate → 2-Dehydropantoate + 5,6,7,8-Tetrahydrofolate  (cytosol)

236. 2-dehydropantoate 2-reductase (DPR), EC 1.1.1.169
   2-Dehydropantoate + H+ + Nicotinamide adenine dinucleotide phosphate - reduced → Nicotinamide adenine dinucleotide phosphate + (R)-Pantoate  (cytosol)

237. Pantothenate synthase (PANTS), EC 6.3.2.1
   Beta-Alanine + ATP C10H12N5O13P3 + (R)-Pantoate → AMP C10H12N5O7P + H+ + (R)-Pantothenate + Diphosphate  (cytosol)

238. Pantothenate kinase (PNTK), EC 2.7.1.33
   ATP C10H12N5O13P3 + (R)-Pantothenate → D-4'-Phosphopantothenate + ADP C10H12N5O10P2 + H+  (cytosol)

239. Phosphopantothenate-cysteine ligase (PPNCL2), EC 6.3.2.5
   D-4'-Phosphopantothenate + CTP C9H12N3O14P3 + L-Cysteine → N-((R)-4-Phosphopantothenoyl)-L-cysteine + CMP C9H12N3O8P + H+ + Diphosphate  (cytosol)

240. Phosphopantothenoylcysteine decarboxylase (PPCDC), EC 4.1.1.36
   N-((R)-4-Phosphopantothenoyl)-L-cysteine + H+ → CO2 + Pantetheine 4'-phosphate  (cytosol)

241. Pantetheine-phosphate adenylyltransferase (PTPATi), EC 2.7.7.3
   ATP C10H12N5O13P3 + H+ + Pantetheine 4'-phosphate → Dephospho-CoA + Diphosphate  (cytosol)

242. Dephospho-CoA kinase (DPCOAK), EC 2.7.1.24
   ATP C10H12N5O13P3 + Dephospho-CoA → ADP C10H12N5O10P2 + Coenzyme A + H+  (cytosol)

243. Triphosphoribosyl-dephospho-CoA synthase (TPRDCOAS), EC 2.4.2.52
   ATP C10H12N5O13P3 + Dephospho-CoA → 2'-(5''-triphosphoribosyl)-3'-dephospho-CoA + Adenine  (cytosol)

244. NAD kinase (NADK), EC 2.7.1.23
   ATP C10H12N5O13P3 + Nicotinamide adenine dinucleotide → ADP C10H12N5O10P2 + H+ + Nicotinamide adenine dinucleotide phosphate  (cytosol)

245. Tyrosine lyase (TYRL), EC 4.1.99.19
   S-Adenosyl-L-methionine + Nicotinamide adenine dinucleotide phosphate - reduced + L-Tyrosine → P-Cresol + 5'-Deoxyadenosine + Dehydroglycine + H+ + L-Methionine + Nicotinamide adenine dinucleotide phosphate  (cytosol)

246. 6-carboxyhexanoate-CoA ligase (CHCOAL), EC 6.2.1.14
   ATP C10H12N5O13P3 + Coenzyme A + Pimelate → AMP C10H12N5O7P + Pimeloyl-CoA + Diphosphate  (cytosol)

247. 4-amino-2-methyl-5-phosphomethylpyrimidine synthetase (AMPMS)
   5-amino-1-(5-phospho-D-ribosyl)imidazole + H2O → 4-Amino-2-methyl-5-phosphomethylpyrimidine + 2 Formate + 4 H+  (cytosol)

248. NAD diphosphatase (extracellular) (NADDPe), EC 3.6.1.22, 3.6.1.9
   H2O + Nicotinamide adenine dinucleotide → AMP C10H12N5O7P + 2 H+ + NMN C11H14N2O8P  (extracellular space)

249. Nmn hydrolysis (NMNR), EC 3.1.3.-, 3.1.3.5
   H2O + NMN C11H14N2O8P → Phosphate + N Ribosylnicotinamide C11H15N2O5  (extracellular space)

250. L threonine kinase (LTHRK), EC 2.7.1.177
   ATP C10H12N5O13P3 + L-Threonine → ADP C10H12N5O10P2 + H+ + L-Threonine O-3-phosphate  (cytosol)

251. L threonine phosphate decarboxylase (THRPDC), EC 4.1.1.81
   H+ + L-Threonine O-3-phosphate → D-1-Aminopropan-2-ol O-phosphate + CO2  (cytosol)

252. P-aminobenzoyl-glutamate hydrolase (4ABZGLUH)
   4-aminobenzoyl-glutamate + H2O → 4-Aminobenzoate + L-Glutamate  (cytosol)

253. Acid phosphatase (FMN) (ACP1p)
   FMN C17H19N4O9P + H2O → Phosphate + Riboflavin C17H20N4O6  (compartment p)

254. Carboxy-S-adenosyl-L-methionine synthase (CXSAMS)
   S-Adenosyl-L-methionine + Prephenate → Carboxy-S-adenosyl-L-methionine + H2O + Phenylpyruvate  (cytosol)

255. PDBL_3
   Dihydroxyacetone phosphate + L-Glutamine + D-Ribulose 5-phosphate → L-Glutamate + 3 H2O + H+ + Phosphate + Pyridoxal 5'-phosphate  (cytosol)

256. Acyl-carrier protein synthase (ACPS1), EC 2.7.8.7
   Apoprotein + Coenzyme A → Acyl carrier protein + H+ + Adenosine 3',5'-bisphosphate  (cytosol)

257. Aspartate 1-decarboxylase (ASP1DC), EC 4.1.1.11, 4.1.1.15
   L-Aspartate + H+ → Beta-Alanine + CO2  (cytosol)

258. L-aspartate oxidase (ASPO5), EC 1.5.99
   L-Aspartate + Fumarate → H+ + Iminoaspartate + Succinate  (cytosol)

259. L-aspartate oxidase (ASPO6), EC 1.4.3.16
   L-Aspartate + O2 → Hydrogen peroxide + H+ + Iminoaspartate  (cytosol)

260. Biotin sulfoxide reductase (BSORx)
   D-biotin d-sulfoxide + H+ + Nicotinamide adenine dinucleotide - reduced → Biotin + H2O + Nicotinamide adenine dinucleotide  (cytosol)

261. Biotin sulfoxide reductase (BSORy), EC 1.-.-.-
   D-biotin d-sulfoxide + H+ + Nicotinamide adenine dinucleotide phosphate - reduced → Biotin + H2O + Nicotinamide adenine dinucleotide phosphate  (cytosol)

262. Cobinamide adenyltransferase (CBIAT), EC 2.5.1.17
   ATP C10H12N5O13P3 + Cobinamide + H+ → Adenosyl cobinamide + Inorganic triphosphate  (cytosol)

263. Adenosyl cobinamide kinase (ADOCBIK), EC 2.7.1.156
   Adenosyl cobinamide + ATP C10H12N5O13P3 → Adenosyl cobinamide phosphate + ADP C10H12N5O10P2 + H+  (cytosol)

264. 3,4-Dihydroxy-2-butanone-4-phosphate synthase (DB4PS), EC 4.1.99.12
   D-Ribulose 5-phosphate → 3,4-dihydroxy-2-butanone 4-phosphate + Formate + H+  (cytosol)

265. 2,3-dihydroxybenzoylserine hydrolase (DHBSH)
   2,3-dihydroxybenzoylserine + H2O → 2,3-Dihydroxybenzoate + L-Serine  (cytosol)

266. (L-seryl)adenylate synthase (SERASr)
   ATP C10H12N5O13P3 + H+ + L-Serine → Diphosphate + L-seryl-AMP  (cytosol)

267. 1-Deoxy-D-xylulose kinase (DXYLK), EC 2.7.1
   ATP C10H12N5O13P3 + 1-deoxy-D-xylulose → ADP C10H12N5O10P2 + 1-deoxy-D-xylulose 5-phosphate + H+  (cytosol)

268. FAD reductase (FADRx), EC 1.5.1.36, 1.5.1.37, 1.5.1.45
   Flavin adenine dinucleotide oxidized + H+ + Nicotinamide adenine dinucleotide - reduced → Flavin adenine dinucleotide reduced + Nicotinamide adenine dinucleotide  (cytosol)

269. GDP diphosphokinase (GDPDPK), EC 2.7.6.5
   ATP C10H12N5O13P3 + GDP C10H12N5O11P2 → AMP C10H12N5O7P + H+ + Guanosine 3',5'-bis(diphosphate)  (cytosol)

270. Glutathione hydralase (periplasmic) (GTHRDHpp), EC 3.4.19, 3.4.19.13
   Reduced glutathione + H2O → Cys Gly C5H10N2O3S + L-Glutamate  (compartment p)

271. Hydroxyethylthiazole kinase (HETZK), EC 2.7.1.50
   4-Methyl-5-(2-hydroxyethyl)-thiazole + ATP C10H12N5O13P3 → 4-Methyl-5-(2-phosphoethyl)-thiazole + ADP C10H12N5O10P2 + H+  (cytosol)

272. Hydroxymethylpyrimidine kinase (ATP) (HMPK1), EC 2.7.1.49
   4-Amino-5-hydroxymethyl-2-methylpyrimidine + ATP C10H12N5O13P3 → 4-Amino-2-methyl-5-phosphomethylpyrimidine + ADP C10H12N5O10P2 + H+  (cytosol)

273. NAD diphosphatase (NADDP), EC 3.6.1.22, 3.6.1.9
   H2O + Nicotinamide adenine dinucleotide → AMP C10H12N5O7P + 2 H+ + NMN C11H14N2O8P  (cytosol)

274. Nicotinamide-nucleotide amidase (NMNDA), EC 3.5.1.42
   H2O + NMN C11H14N2O8P → Ammonium + Nicotinate D-ribonucleotide  (cytosol)

275. NMN nucleosidase (NMNN), EC 3.2.2.14
   H2O + NMN C11H14N2O8P → H+ + Nicotinamide + Alpha-D-Ribose 5-phosphate  (cytosol)

276. Nicotinamidase (NNAM), EC 3.5.1.19
   H2O + Nicotinamide → Nicotinate + Ammonium  (cytosol)

277. PDBL_4
   Dihydroxyacetone phosphate + L-Glutamine + Alpha-D-Ribose 5-phosphate → L-Glutamate + 3 H2O + H+ + Phosphate + Pyridoxal 5'-phosphate  (cytosol)

278. Nicotinamide-nucleotide adenylyltransferase (NMNAT), EC 2.7.7.1, 2.7.7.18
   ATP C10H12N5O13P3 + H+ + NMN C11H14N2O8P → Nicotinamide adenine dinucleotide + Diphosphate  (cytosol)

279. NAD nucleosidase (NADN), EC 3.2.2.5, 3.2.2.6, 3.5.1.-
   H2O + Nicotinamide adenine dinucleotide → ADPribose C15H21N5O14P2 + H+ + Nicotinamide  (cytosol)

280. NADP phosphatase (NADPPPS), EC 3.1.3.-, 3.1.3.1, 3.1.3.2
   H2O + Nicotinamide adenine dinucleotide phosphate → Nicotinamide adenine dinucleotide + Phosphate  (cytosol)

281. NAD synthase (nh3) (NADS1), EC 6.3.1.5, 6.3.5.1
   ATP C10H12N5O13P3 + Deamino-NAD+ + Ammonium → AMP C10H12N5O7P + H+ + Nicotinamide adenine dinucleotide + Diphosphate  (cytosol)

282. Octanoate non-lipoylated apo domain ligase (OCTNLL)
   ATP C10H12N5O13P3 + H+ + Octanoate (n-C8:0) → AMP C10H12N5O7P + Octanoate (protein bound) + Diphosphate  (cytosol)

283. Ribosylnicotinamide kinase (RNMK), EC 2.7.1.22
   ATP C10H12N5O13P3 + N Ribosylnicotinamide C11H15N2O5 → ADP C10H12N5O10P2 + H+ + NMN C11H14N2O8P  (cytosol)

284. Adenosylcobyric acid synthase (glutamine-hydrolysing) (ADCYRS), EC 6.3.5.10
   Adenosyl cobyrinate diamide + 4 ATP C10H12N5O13P3 + 4 L-Glutamine + 4 H2O → Adenosyl-cobyric acid + 4 ADP C10H12N5O10P2 + 4 L-Glutamate + 4 H+ + 4 Phosphate  (cytosol)

285. GTP cyclohydrolase I (GTPCI_1), EC 3.5.4.16
   GTP C10H12N5O14P3 + H2O → 2-Amino-4-hydroxy-6-(erythro-1,2,3-trihydroxypropyl)dihydropteridine triphosphate + Formate  (cytosol)

286. PNCDC, EC 4.1.1.30
   H+ + N-Pantothenoylcysteine → CO2 + Pantetheine  (cytosol)

287. L-aspartate oxidase (ASPO3_1)
   L-Aspartate + Ubiquinone-8 → Iminoaspartate + Ubiquinol-8  (cytosol)

288. L-aspartate oxidase (ASPO5_1), EC 1.5.99
   L-Aspartate + Fumarate → Iminoaspartate + Succinate  (cytosol)

289. L-aspartate oxidase (ASPO6_1), EC 1.4.3.16
   L-Aspartate + O2 → Hydrogen peroxide + Iminoaspartate  (cytosol)

290. Cobinamide adenyltransferase (CBIAT_DELETE)
   ATP C10H12N5O13P3 + Cobinamide + H2O → Adenosyl cobinamide + Phosphate + Diphosphate  (cytosol)

291. 1 amino 2 propanol kinase (APPK)
   R-1-Amino-2-propanol + ATP C10H12N5O13P3 → ADP C10H12N5O10P2 + D-1-Aminopropan-2-ol O-phosphate  (cytosol)

292. 2 3 dihydroxybenzoylserine hydrolase (DHBSH_1)
   2,3-dihydroxybenzoylserine + H2O → 2,3-Dihydroxybenzoate + H+ + L-Serine  (cytosol)

293. Pyridoxal 5-phosphate synthase (PYDXS), EC 4.3.3.6
   Glyceraldehyde 3-phosphate + L-Glutamine + D-Ribulose 5-phosphate → L-Glutamate + 3 H2O + H+ + Phosphate + Pyridoxal 5'-phosphate  (cytosol)

294. MNXR84736 (COB2)
   2 Cob II alamin C62H88CoN13O14P + Nicotinamide adenine dinucleotide - reduced → 2 Cob(I)alamin + H+ + Nicotinamide adenine dinucleotide  (cytosol)

295. Cob(I)alamin adenosyltransferase (CBLAT), EC 2.5.1.17
   ATP C10H12N5O13P3 + Cob(I)alamin + H+ → Adenosylcobalamin + Inorganic triphosphate  (cytosol)

296. Cob(I)alamin adenosyltransferase (CBLAT_DELETE), EC 2.5.1.17
   ATP C10H12N5O13P3 + Cob(I)alamin + H2O → Adenosylcobalamin + Phosphate + Diphosphate  (cytosol)

297. R01195 (FPRA)
   Reduced ferredoxin + H+ + Nicotinamide adenine dinucleotide phosphate → Oxidized ferredoxin + Nicotinamide adenine dinucleotide phosphate - reduced  (cytosol)